One subsystem of Path2Models BMID000000141678, a genome-scale metabolic model of Rhodopseudomonas palustris (strain DX-1): 24 reactions and 33 genes.
The model assigns no subsystems; reactions are grouped by the KEGG pathway of their KEGG reaction, so a group may be only a fragment of its pathway. Arrows are two-way because the pipeline did not curate directions.

- beta-D-fructofuranose 6-phosphate(2-) <=> alpha-D-glucose 6-phosphate(2-) in the intracellular. alpha-D-Glucose 6-phosphate ketol-isomerase (EC 5.3.1.9), encoded by Rpdx1_1717.
- alpha-D-glucose 6-phosphate(2-) <=> alpha-D-glucose 1-phosphate(2-) in the intracellular. alpha-D-Glucose 1-phosphate 1,6-phosphomutase (EC 5.4.2.10, 5.4.2.2, 5.4.2.5, 5.4.2.6, 5.4.2.8), encoded by Rpdx1_2063 or Rpdx1_4037 or Rpdx1_4328 or MetaCyc_GHQR_4085_MONOMER.
- H(+) + diphosphate(3-) + UDP-D-glucose(2-) <=> H(+) + UTP (3-) + alpha-D-glucose 1-phosphate(2-) in the intracellular. UTP:alpha-D-glucose-1-phosphate uridylyltransferase (EC 2.7.7.9), encoded by Rpdx1_1050 or MetaCyc_GHQR_1062_MONOMER.
- H2O + UDP-D-glucose(2-) <=> 2 H(+) + UMP(2-) + alpha-D-glucose 1-phosphate(2-) in the intracellular. UDP-glucose glucophosphohydrolase (EC 3.6.1.45, 3.6.1.8, 3.6.1.9), encoded by Rpdx1_2693.
- H(+) + ATP + alpha-D-glucose 1-phosphate(2-) <=> diphosphate(3-) + ADP-D-glucose in the intracellular. ATP:alpha-D-glucose-1-phosphate adenylyltransferase (EC 2.7.7.27), encoded by Rpdx1_0218 or MetaCyc_GHQR_222_MONOMER.
- linear maltodextrin + ADP <=> ADP-D-glucose + linear maltodextrin in the intracellular. ADP-glucose:1,4-alpha-D-glucan 4-alpha-D-glucosyltransferase (EC 2.4.1.21), encoded by Rpdx1_0219.
- linear maltodextrin <=> starch in the intracellular. 1,4-alpha-D-Glucan:1,4-alpha-D-glucan 6-alpha-D-(1,4-alpha-D-glucano)-transferase (EC 2.4.1.18), encoded by Rpdx1_1707.
- starch <=> starch + H2O in the intracellular. 1,4-alpha-D-Glucan glucanohydrolase (EC 3.2.1.1), encoded by Rpdx1_1708.
- linear maltodextrin + alpha-D-glucose 1-phosphate(2-) <=> starch + phosphate in the intracellular. 1,4-alpha-D-Glucan:orthophosphate alpha-D-glucosyltransferase (EC 2.4.1.1), encoded by Rpdx1_4903.
- alpha,alpha-trehalose <=> starch in the intracellular. R09995, encoded by Rpdx1_1704 or Rpdx1_1705 or Rpdx1_1706 or Rpdx1_2069.
- maltose <=> D-glucopyranose + linear maltodextrin in the intracellular. 1,4-alpha-D-Glucan:1,4-alpha-D-glucan 4-alpha-D-glycosyltransferase (EC 2.4.1.25), encoded by Rpdx1_1710 or Rpdx1_4937.
- linear maltodextrin + phosphate <=> alpha-maltose 1-phosphate + linear maltodextrin in the intracellular. alpha-maltose 1-phosphate:(1->4)-alpha-D-glucan 4-alpha-D-maltosyltransferase (EC 2.4.99.16), encoded by Rpdx1_1709.
- H(+) + alpha,alpha-trehalose + ADP <=> D-glucopyranose + ADP-D-glucose in the intracellular. ADP-glucose: D-glucose 1-alpha-D-glucosyltransferase (EC 2.4.1.245), encoded by MetaCyc_GHQR_1723_MONOMER.
- H(+) + UDP + alpha,alpha-trehalose 6-phosphate(2-) <=> alpha-D-glucose 6-phosphate(2-) + UDP-D-glucose(2-) in the intracellular. UDPglucose:D-glucose-6-phosphate 1-alpha-D-glucosyltransferase (EC 2.4.1.15), encoded by Rpdx1_4754 or Rpdx1_4837 or MetaCyc_GHQR_4813_MONOMER or MetaCyc_GHQR_4897_MONOMER.
- H2O + UDP-D-glucose(2-) + 2 NAD(+) <=> 3 H(+) + 2 NADH(2-) + UDP-alpha-D-glucuronate(3-) in the intracellular. UDP-glucose:NAD+ 6-oxidoreductase (EC 1.1.1.22), encoded by Rpdx1_4277 or MetaCyc_GHQR_4326_MONOMER.
- UDP-alpha-D-galacturonate <=> UDP-alpha-D-glucuronate(3-) in the intracellular. UDP-glucuronate 4-epimerase (EC 5.1.3.6), encoded by Rpdx1_4240.
- sucrose + H2O <=> beta-D-fructofuranose + alpha-D-glucose in the intracellular. sucrose alpha-glucohydrolase (EC 3.2.1.20, 3.2.1.21, 3.2.1.22, 3.2.1.26, 3.2.1.48), encoded by Rpdx1_4937.
- H2O + D-glucoside <=> a primary alcohol + alpha-D-glucose in the intracellular. D-Glucoside glucohydrolase (EC 3.2.1.21), encoded by Rpdx1_3792.
- maltose + H2O <=> 2 alpha-D-glucose in the intracellular. maltose glucohydrolase (EC 3.2.1.20), encoded by Rpdx1_4937 or Rpdx1_1710.
- H2O + alpha,alpha-trehalose 6-phosphate(2-) <=> alpha,alpha-trehalose + phosphate in the intracellular. Trehalose-6-phosphate phosphohydrolase (EC 3.1.3.12), encoded by Rpdx1_4838 or MetaCyc_GHQR_4898_MONOMER.
- alpha,alpha-trehalose <=> maltose in the intracellular. Maltose alpha-D-glucosylmutase (EC 5.4.99.16, 5.4.99.6), encoded by Rpdx1_1708.
- H2O + Cellulose <=> beta-D-glucose + Cellulose in the intracellular. 1,4-beta-D-Glucan glucohydrolase (EC 3.2.1.21), encoded by Rpdx1_3792.
- H2O + cellobiose <=> 2 beta-D-glucose in the intracellular. cellobiose glucohydrolase (EC 3.2.1.21), encoded by Rpdx1_3792.
- H2O + Cellulose <=> cellobiose + Cellulose in the intracellular. 1,4-(1,3;1,4)-beta-D-Glucan 4-glucanohydrolase (EC 3.2.1.4, 3.2.1.91), encoded by Rpdx1_4768.

Subsystem: Starch and sucrose metabolism